A KEGG organism pathway
Organism: Aciduliprofundum sp. MAR08-339 (Prokaryotes > Archaea > Thermoplasmatota > Aciduliprofundum)
Projected from a reference pathway through KEGG orthologs, so not all of it need apply to this organism.

Reaction sequence 1
(1) UMP <=> UDP. ATP + UMP <=> ADP + UDP (R00158, EC 2.7.4.22). Catalysed by uridylate kinase: AciM339_1527.
(2) UDP <=> UTP. ATP + UDP <=> ADP + UTP (R00156, EC 2.7.4.6). Catalysed by nucleoside-diphosphate kinase: AciM339_1327.
(3) UTP => CTP. ATP + UTP + Ammonia <=> ADP + Orthophosphate + CTP (R00571, EC 6.3.4.2). Catalysed by CTP synthase: AciM339_0284. Alternatively: ATP + UTP + L-Glutamine + H2O <=> ADP + Orthophosphate + CTP + L-Glutamate (R00573, EC 6.3.4.2). Catalysed by CTP synthase: AciM339_0284.
(4) CTP <=> CDP. ATP + CDP <=> ADP + CTP (R00570, EC 2.7.4.6). Catalysed by nucleoside-diphosphate kinase: AciM339_1327.

Reaction sequence 2
(1) IMP => N6-(1,2-Dicarboxyethyl)-AMP. GTP + IMP + L-Aspartate <=> GDP + Orthophosphate + N6-(1,2-Dicarboxyethyl)-AMP (R01135, EC 6.3.4.4). Catalysed by adenylosuccinate synthase: AciM339_0650.
(2) N6-(1,2-Dicarboxyethyl)-AMP => AMP. N6-(1,2-Dicarboxyethyl)-AMP <=> Fumarate + AMP (R01083, EC 4.3.2.2). Catalysed by adenylosuccinate lyase: AciM339_1488.
(3) AMP <=> ADP. ATP + AMP <=> 2 ADP (R00127, EC 2.7.4.3). Catalysed by adenylate kinase: AciM339_1122; adenylate kinase: AciM339_1341.
(4) ADP <=> ATP. ATP + NDP <=> ADP + Nucleoside triphosphate (R00331, EC 2.7.4.6). Catalysed by nucleoside-diphosphate kinase: AciM339_1327.

Reaction sequence 3
(1) ADP => dADP. dADP + Thioredoxin disulfide + H2O <=> Thioredoxin + ADP (R02017, EC 1.17.4.1). Catalysed by ribonucleoside-diphosphate reductase alpha chain: AciM339_0086, AciM339_1486.
(2) dADP <=> dATP. ATP + dADP <=> ADP + dATP (R01137, EC 2.7.4.6). Catalysed by nucleoside-diphosphate kinase: AciM339_1327.
(3) New starting compound: GDP => dGDP. dGDP + Thioredoxin disulfide + H2O <=> GDP + Thioredoxin (R02019, EC 1.17.4.1). Catalysed by ribonucleoside-diphosphate reductase alpha chain: AciM339_0086, AciM339_1486.
(4) dGDP <=> dGTP. ATP + dGDP <=> ADP + dGTP (R01857, EC 2.7.4.6). Catalysed by nucleoside-diphosphate kinase: AciM339_1327.
(5) New starting compound: CDP => dCDP. dCDP + Thioredoxin disulfide + H2O <=> Thioredoxin + CDP (R02024, EC 1.17.4.1). Catalysed by ribonucleoside-diphosphate reductase alpha chain: AciM339_0086, AciM339_1486.
(6) dCDP <=> dCTP. ATP + dCDP <=> ADP + dCTP (R02326, EC 2.7.4.6). Catalysed by nucleoside-diphosphate kinase: AciM339_1327.
(7) New starting compound: UDP <=> dUDP. dUDP + Thioredoxin disulfide + H2O <=> Thioredoxin + UDP (R02018, EC 1.17.4.1). Catalysed by ribonucleoside-diphosphate reductase alpha chain: AciM339_0086, AciM339_1486.
(8) dUDP <=> dUTP. ATP + dUDP <=> ADP + dUTP (R02331, EC 2.7.4.6). Catalysed by nucleoside-diphosphate kinase: AciM339_1327.

Reaction sequence 4 (genes listed for only part of it)
(1) UDP <=> dUDP. Reaction R02018 (AciM339_0086, AciM339_1486), as in step 7 of reaction sequence 3.
(2) dUDP <=> dUTP. Reaction R02331 (AciM339_1327), as in step 8 of reaction sequence 3.
(3) dUTP => dUMP. Reaction R02100. No gene is listed for this step.
(4) dUMP => dTMP. 5,10-Methylenetetrahydrofolate + dUMP + NADPH + H+ <=> Tetrahydrofolate + dTMP + NADP+ (R06613, EC 2.1.1.148). Catalysed by thymidylate synthase (FAD): AciM339_0519.
(5) dTMP => dTDP. ATP + dTMP <=> ADP + dTDP (R02094, EC 2.7.4.9). Catalysed by dTMP kinase: AciM339_0591, AciM339_0808.
(6) dTDP <=> dTTP. ATP + dTDP <=> ADP + dTTP (R02093, EC 2.7.4.6). Catalysed by nucleoside-diphosphate kinase: AciM339_1327.

Reaction sequence 5 (genes listed for only part of it)
(1) IMP => Xanthosine 5'-phosphate. IMP + NAD+ + H2O <=> Xanthosine 5'-phosphate + NADH + H+ (R01130, EC 1.1.1.205). Catalysed by IMP dehydrogenase: AciM339_0729.
(2) Xanthosine 5'-phosphate => GMP. ATP + Xanthosine 5'-phosphate + Ammonia <=> AMP + Diphosphate + GMP (R01230, EC 6.3.5.2). Catalysed by GMP synthase (glutamine-hydrolysing): AciM339_0429, AciM339_0556. Alternatively: ATP + Xanthosine 5'-phosphate + L-Glutamine + H2O <=> AMP + Diphosphate + GMP + L-Glutamate (R01231, EC 6.3.5.2). Catalysed by GMP synthase (glutamine-hydrolysing): AciM339_0429, AciM339_0556.
(3) GMP <=> GDP. Reaction R00332. No gene is listed for this step.
(4) GDP <=> GTP. ATP + GDP <=> ADP + GTP (R00330, EC 2.7.4.6). Catalysed by nucleoside-diphosphate kinase: AciM339_1327.

Further reactions
- Guanine => Xanthine. Guanine + H2O <=> Xanthine + Ammonia (R01676, EC 3.5.4.3). Catalysed by guanine deaminase: AciM339_1037.
- Adenine <=> AMP. AMP + Diphosphate <=> Adenine + 5-Phospho-alpha-D-ribose 1-diphosphate (R00190, EC 2.4.2.7). Catalysed by adenine phosphoribosyltransferase: AciM339_0168.
- AMP => Adenine. AMP + Orthophosphate <=> Adenine + D-Ribose 1,5-bisphosphate (R10836, EC 2.4.2.57). Catalysed by AMP phosphorylase: AciM339_0725.
- Adenine => Hypoxanthine. Adenine + H2O <=> Hypoxanthine + Ammonia (R01244, EC 3.5.4.2). Catalysed by adenine deaminase: AciM339_0782.
- UMP => Uracil. UMP + Orthophosphate <=> Uracil + D-Ribose 1,5-bisphosphate (R10838, EC 2.4.2.57). Catalysed by AMP phosphorylase: AciM339_0725.
- Uridine <=> Uracil. Uridine + Orthophosphate <=> Uracil + alpha-D-Ribose 1-phosphate (R01876, EC 2.4.2.3). Catalysed by uridine phosphorylase: AciM339_0448.
- Cytidine => CMP. ATP + Cytidine <=> ADP + CMP (R00513, EC 2.7.1.213). Catalysed by nucleoside kinase: AciM339_0562.
- CMP <=> CDP. ATP + CMP <=> ADP + CDP (R00512, EC 2.7.4.25). Catalysed by CMP/dCMP kinase: AciM339_1124.
- CMP => Cytosine. CMP + Orthophosphate <=> Cytosine + D-Ribose 1,5-bisphosphate (R10837, EC 2.4.2.57). Catalysed by AMP phosphorylase: AciM339_0725.
- Cytidine => Uridine. Cytidine + H2O <=> Uridine + Ammonia (R01878, EC 3.5.4.5). Catalysed by cytidine deaminase: AciM339_1563.
- dCMP => dUMP. dCMP + H2O <=> dUMP + Ammonia (R01663, EC 3.5.4.12). Catalysed by dCMP deaminase: AciM339_0702.
- dUMP => dUDP. ATP + dUMP <=> ADP + dUDP (R02098, EC 2.7.4.9). Catalysed by dTMP kinase: AciM339_0591, AciM339_0808.
- dCMP <=> dCDP. ATP + dCMP <=> ADP + dCDP (R01665, EC 2.7.4.25). Catalysed by CMP/dCMP kinase: AciM339_1124.
- Deoxycytidine => Deoxyuridine. Deoxycytidine + H2O <=> Deoxyuridine + Ammonia (R02485, EC 3.5.4.5). Catalysed by cytidine deaminase: AciM339_1563.
- dCTP => dUTP. dCTP + H2O <=> dUTP + Ammonia (R02325, EC 3.5.4.13). Catalysed by dCTP deaminase: AciM339_1369.
- Inosine <=> IMP. ATP + Inosine <=> ADP + IMP (R01131, EC 2.7.1.73). Catalysed by nucleoside kinase: AciM339_0562.
- ATP => ADP. ATP + H2O <=> ADP + Orthophosphate (R00086, EC 3.6.1.15). Catalysed by nucleoside-triphosphatase: AciM339_0768.
- ATP => dATP. ATP + Formate <=> dATP + CO2 + H2O (R11634, EC 1.1.98.6). Catalysed by ribonucleoside-triphosphate reductase (formate): AciM339_0527.
- GTP => dGTP. GTP + Formate <=> dGTP + CO2 + H2O (R11633, EC 1.1.98.6). Catalysed by ribonucleoside-triphosphate reductase (formate): AciM339_0527.
- UTP => dUTP. UTP + Formate <=> dUTP + CO2 + H2O (R11635, EC 1.1.98.6). Catalysed by ribonucleoside-triphosphate reductase (formate): AciM339_0527.
- CTP => dCTP. CTP + Formate <=> dCTP + CO2 + H2O (R11636, EC 1.1.98.6). Catalysed by ribonucleoside-triphosphate reductase (formate): AciM339_0527.
- Guanosine <=> GMP. ATP + Guanosine <=> ADP + GMP (R01228, EC 2.7.1.73). Catalysed by nucleoside kinase: AciM339_0562.
- XTP => Xanthosine 5'-phosphate. XTP + H2O <=> Xanthosine 5'-phosphate + Diphosphate (R02720, EC 3.6.1.66). Catalysed by XTP/dITP diphosphohydrolase: AciM339_0380.
- dIDP <=> dITP. ATP + dIDP <=> ADP + dITP (R03530, EC 2.7.4.6). Catalysed by nucleoside-diphosphate kinase: AciM339_1327.
- dITP => 2'-Deoxyinosine 5'-phosphate. dITP + H2O <=> 2'-Deoxyinosine 5'-phosphate + Diphosphate (R03531, EC 3.6.1.66). Catalysed by XTP/dITP diphosphohydrolase: AciM339_0380.
- XTP => XDP. XTP + H2O <=> XDP + Orthophosphate (R12589, EC 3.6.1.73). Catalysed by inosine/xanthosine triphosphatase: AciM339_0111.
- ITP => IDP. ITP + H2O <=> IDP + Orthophosphate (R00719, EC 3.6.1.73). Catalysed by inosine/xanthosine triphosphatase: AciM339_0111.
- IDP <=> ITP. ATP + IDP <=> ADP + ITP (R00722, EC 2.7.4.6). Catalysed by nucleoside-diphosphate kinase: AciM339_1327.
- dAMP <=> dADP. ATP + dAMP <=> ADP + dADP (R01547, EC 2.7.4.3). Catalysed by adenylate kinase: AciM339_1122; adenylate kinase: AciM339_1341.

This pathway is Nucleotide metabolism - Aciduliprofundum sp. MAR08-339.
KEGG pathway acf01232
Class: Pathway map

Modules complete in this genome
- Adenine ribonucleotide biosynthesis, IMP => ADP,ATP (M00049)
- Pyrimidine ribonucleotide biosynthesis, UMP => UDP/UTP,CDP/CTP (M00052)
